A KEGG organism pathway
Organism: Hydrogenibacillus sp. N12 (Prokaryotes > Bacteria > Bacilli > Hydrogenibacillus)
Projected from a reference pathway through KEGG orthologs, so not all of it need apply to this organism.

## Reaction sequence 1
Step 1: Pyruvate => (S)-2-Acetolactate. (S)-2-Acetolactate + CO2 <=> 2 Pyruvate (R00226, EC 2.2.1.6). Catalysed by acetolactate synthase I/II/III large subunit: ilvB (K2M58_07585); acetolactate synthase I/III small subunit: ilvN (K2M58_07580).
Step 2: (S)-2-Acetolactate <=> 3-Hydroxy-3-methyl-2-oxobutanoic acid (R05071, EC 1.1.1.86). Catalysed by ketol-acid reductoisomerase: ilvC (K2M58_07575).
Step 3: 3-Hydroxy-3-methyl-2-oxobutanoic acid => (R)-2,3-Dihydroxy-3-methylbutanoate. (R)-2,3-Dihydroxy-3-methylbutanoate + NADP+ <=> 3-Hydroxy-3-methyl-2-oxobutanoic acid + NADPH + H+ (R04440, EC 1.1.1.86). Catalysed by ketol-acid reductoisomerase: ilvC.
Alternative to steps 2-3: (S)-2-Acetolactate => (R)-2,3-Dihydroxy-3-methylbutanoate. (R)-2,3-Dihydroxy-3-methylbutanoate + NADP+ <=> (S)-2-Acetolactate + NADPH + H+ (R04439, EC 1.1.1.86). Catalysed by ketol-acid reductoisomerase: ilvC.
Step 4: (R)-2,3-Dihydroxy-3-methylbutanoate => 3-Methyl-2-oxobutanoic acid. (R)-2,3-Dihydroxy-3-methylbutanoate <=> 3-Methyl-2-oxobutanoic acid + H2O (R04441, EC 4.2.1.9). Catalysed by dihydroxy-acid dehydratase: ilvD (K2M58_07590).
Step 5: 3-Methyl-2-oxobutanoic acid <=> L-Valine. L-Valine + 2-Oxoglutarate <=> 3-Methyl-2-oxobutanoic acid + L-Glutamate (R01214, EC 2.6.1.42). Catalysed by branched-chain amino acid aminotransferase: ilvE (K2M58_07595).
Step 6: New starting compound: 2-Oxobutanoate => (S)-2-Aceto-2-hydroxybutanoate. Pyruvate + 2-Oxobutanoate <=> (S)-2-Aceto-2-hydroxybutanoate + CO2 (R08648, EC 2.2.1.6). Catalysed by acetolactate synthase I/II/III large subunit: ilvB; acetolactate synthase I/III small subunit: ilvN.
Step 7: (S)-2-Aceto-2-hydroxybutanoate <=> (R)-3-Hydroxy-3-methyl-2-oxopentanoate (R05069, EC 1.1.1.86). Catalysed by ketol-acid reductoisomerase: ilvC.
Step 8: (R)-3-Hydroxy-3-methyl-2-oxopentanoate => (R)-2,3-Dihydroxy-3-methylpentanoate. (R)-2,3-Dihydroxy-3-methylpentanoate + NADP+ <=> (R)-3-Hydroxy-3-methyl-2-oxopentanoate + NADPH + H+ (R05068, EC 1.1.1.86). Catalysed by ketol-acid reductoisomerase: ilvC.
Step 9: (R)-2,3-Dihydroxy-3-methylpentanoate => (S)-3-Methyl-2-oxopentanoic acid. (R)-2,3-Dihydroxy-3-methylpentanoate <=> (S)-3-Methyl-2-oxopentanoic acid + H2O (R05070, EC 4.2.1.9). Catalysed by dihydroxy-acid dehydratase: ilvD.
Step 10: (S)-3-Methyl-2-oxopentanoic acid <=> L-Isoleucine. L-Isoleucine + 2-Oxoglutarate <=> (S)-3-Methyl-2-oxopentanoic acid + L-Glutamate (R02199, EC 2.6.1.42). Catalysed by branched-chain amino acid aminotransferase: ilvE.

## Reaction sequence 2
Step 1: Oxaloacetate + Acetyl-CoA => Citrate. Citrate + CoA <=> Acetyl-CoA + H2O + Oxaloacetate (R00351, EC 2.3.3.1, 2.3.3.5). Catalysed by citrate synthase: mmgD (K2M58_08960); 2-methylcitrate synthase: K2M58_10250.
Step 2: Citrate => Isocitrate. Citrate <=> cis-Aconitate + H2O (R01325, EC 4.2.1.3). Catalysed by aconitate hydratase A / 2-methylisocitrate dehydratase: acnA (K2M58_09320). Then: Isocitrate <=> cis-Aconitate + H2O (R01900, EC 4.2.1.3). Catalysed by aconitate hydratase A / 2-methylisocitrate dehydratase: acnA. Alternatively: Citrate <=> Isocitrate (R01324, EC 4.2.1.3). Catalysed by aconitate hydratase A / 2-methylisocitrate dehydratase: acnA.
Step 3: Isocitrate => 2-Oxoglutarate. Isocitrate + NADP+ <=> Oxalosuccinate + NADPH + H+ (R01899, EC 1.1.1.42). Catalysed by isocitrate dehydrogenase: icd (K2M58_10245). Then: Oxalosuccinate <=> 2-Oxoglutarate + CO2 (R00268, EC 1.1.1.42). Catalysed by isocitrate dehydrogenase: icd. Alternatively: Isocitrate + NADP+ <=> 2-Oxoglutarate + CO2 + NADPH + H+ (R00267, EC 1.1.1.42). Catalysed by isocitrate dehydrogenase: icd.

## Reaction sequence 3
Step 1: L-Glutamate => N-Acetyl-L-glutamate. Acetyl-CoA + L-Glutamate <=> CoA + N-Acetyl-L-glutamate (R00259, EC 2.3.1.1). Catalysed by glutamate N-acetyltransferase / amino-acid N-acetyltransferase: argJ (K2M58_06900).
Step 2: N-Acetyl-L-glutamate => N-Acetyl-L-glutamate 5-phosphate. ATP + N-Acetyl-L-glutamate <=> ADP + N-Acetyl-L-glutamate 5-phosphate (R02649, EC 2.7.2.8). Catalysed by acetylglutamate kinase: argB (K2M58_06895).
Step 3: N-Acetyl-L-glutamate 5-phosphate => N-Acetyl-L-glutamate 5-semialdehyde. N-Acetyl-L-glutamate 5-semialdehyde + Orthophosphate + NADP+ <=> N-Acetyl-L-glutamate 5-phosphate + NADPH + H+ (R03443, EC 1.2.1.38). Catalysed by N-acetyl-gamma-glutamyl-phosphate reductase: argC (K2M58_06905).
Step 4: N-Acetyl-L-glutamate 5-semialdehyde => N-Acetylornithine. N-Acetylornithine + 2-Oxoglutarate <=> N-Acetyl-L-glutamate 5-semialdehyde + L-Glutamate (R02283, EC 2.6.1.11). Catalysed by acetylornithine/N-succinyldiaminopimelate aminotransferase: K2M58_06890.
Step 5: N-Acetylornithine => L-Ornithine. N-Acetylornithine + L-Glutamate <=> L-Ornithine + N-Acetyl-L-glutamate (R02282, EC 2.3.1.35). Catalysed by glutamate N-acetyltransferase / amino-acid N-acetyltransferase: argJ.

## Reaction sequence 4
Step 1: 3-Methyl-2-oxobutanoic acid + Acetyl-CoA => alpha-Isopropylmalate. alpha-Isopropylmalate + CoA <=> Acetyl-CoA + 3-Methyl-2-oxobutanoic acid + H2O (R01213, EC 2.3.3.13). Catalysed by 2-isopropylmalate synthase: K2M58_07570.
Step 2: alpha-Isopropylmalate => (2R,3S)-3-Isopropylmalate. alpha-Isopropylmalate <=> 2-Isopropylmaleate + H2O (R03968, EC 4.2.1.33). Catalysed by 3-isopropylmalate/(R)-2-methylmalate dehydratase large subunit: leuC (K2M58_07560); 3-isopropylmalate/(R)-2-methylmalate dehydratase small subunit: leuD (K2M58_07555). Then: (2R,3S)-3-Isopropylmalate <=> 2-Isopropylmaleate + H2O (R04001, EC 4.2.1.33). Catalysed by 3-isopropylmalate/(R)-2-methylmalate dehydratase large subunit: leuC; 3-isopropylmalate/(R)-2-methylmalate dehydratase small subunit: leuD.
Step 3: (2R,3S)-3-Isopropylmalate => 4-Methyl-2-oxopentanoate. (2R,3S)-3-Isopropylmalate + NAD+ <=> (2S)-2-Isopropyl-3-oxosuccinate + NADH + H+ (R04426, EC 1.1.1.85). Catalysed by 3-isopropylmalate dehydrogenase: leuB (K2M58_07565). Then: 4-Methyl-2-oxopentanoate + CO2 <=> (2S)-2-Isopropyl-3-oxosuccinate (R01652). Non-enzymatic.

## Reaction sequence 5
Step 1: L-Aspartate => 4-Phospho-L-aspartate. ATP + L-Aspartate <=> ADP + 4-Phospho-L-aspartate (R00480, EC 2.7.2.4). Catalysed by aspartate kinase: dapG (K2M58_04140), K2M58_06435, K2M58_08690.
Step 2: 4-Phospho-L-aspartate => L-Aspartate 4-semialdehyde. L-Aspartate 4-semialdehyde + Orthophosphate + NADP+ <=> 4-Phospho-L-aspartate + NADPH + H+ (R02291, EC 1.2.1.11). Catalysed by aspartate-semialdehyde dehydrogenase: K2M58_04135.
Step 3: L-Aspartate 4-semialdehyde => L-2,4-Diaminobutanoate. L-Glutamate + L-Aspartate 4-semialdehyde <=> 2-Oxoglutarate + L-2,4-Diaminobutanoate (R06977, EC 2.6.1.76). Catalysed by diaminobutyrate-2-oxoglutarate transaminase: ectB (K2M58_09925).
Step 4: L-2,4-Diaminobutanoate => N(gamma)-Acetyldiaminobutyrate. L-2,4-Diaminobutanoate + Acetyl-CoA <=> N(gamma)-Acetyldiaminobutyrate + CoA (R06978, EC 2.3.1.178). Catalysed by L-2,4-diaminobutyric acid acetyltransferase: K2M58_09930.
Step 5: N(gamma)-Acetyldiaminobutyrate => Ectoine. N(gamma)-Acetyldiaminobutyrate <=> H2O + Ectoine (R06979, EC 4.2.1.108). Catalysed by L-ectoine synthase: K2M58_09920.

## Reaction sequence 6 (genes listed for only part of it)
Step 1: Pyruvate => (R)-2-Methylmalate. Reaction R07399. No gene is listed for this step.
Step 2: (R)-2-Methylmalate => 2-Methylmaleate. (R)-2-Methylmalate <=> 2-Methylmaleate + H2O (R03896, EC 4.2.1.35). Catalysed by 3-isopropylmalate/(R)-2-methylmalate dehydratase large subunit: leuC; 3-isopropylmalate/(R)-2-methylmalate dehydratase small subunit: leuD.
Step 3: 2-Methylmaleate => D-erythro-3-Methylmalate. 2-Methylmaleate + H2O <=> D-erythro-3-Methylmalate (R03898, EC 4.2.1.35). Catalysed by 3-isopropylmalate/(R)-2-methylmalate dehydratase large subunit: leuC; 3-isopropylmalate/(R)-2-methylmalate dehydratase small subunit: leuD.
Step 4: D-erythro-3-Methylmalate => 2-Oxobutanoate. 2-Oxobutanoate + CO2 + NADH + H+ <=> D-erythro-3-Methylmalate + NAD+ (R00994, EC 1.1.1.85). Catalysed by 3-isopropylmalate dehydrogenase: leuB.

## Further reactions
Links 2-Oxoglutarate + L-Phenylalanine and L-Glutamate + Phenylpyruvate. L-Phenylalanine + 2-Oxoglutarate <=> Phenylpyruvate + L-Glutamate (R00694, EC 2.6.1.1). Catalysed by aspartate aminotransferase: K2M58_07100.
Links 2-Oxoglutarate + L-Tyrosine and L-Glutamate + 3-(4-Hydroxyphenyl)pyruvate. L-Tyrosine + 2-Oxoglutarate <=> 3-(4-Hydroxyphenyl)pyruvate + L-Glutamate (R00734, EC 2.6.1.1). Catalysed by aspartate aminotransferase: K2M58_07100.
2-Oxoglutarate => Succinyl-CoA. 2 Reduced ferredoxin + Succinyl-CoA + CO2 + 2 H+ <=> 2 Oxidized ferredoxin + 2-Oxoglutarate + CoA (R01197, EC 1.2.7.11, 1.2.7.3). Catalysed by 2-oxoglutarate/2-oxoacid ferredoxin oxidoreductase subunit alpha: K2M58_04260, K2M58_11440; 2-oxoglutarate/2-oxoacid ferredoxin oxidoreductase subunit beta: K2M58_04265, K2M58_11435.
2-Oxoglutarate => Succinyl-CoA. 2-Oxoglutarate + CoA + NAD+ <=> Succinyl-CoA + CO2 + NADH + H+ (R08549, EC 1.2.1.105). Catalysed by dihydrolipoyl dehydrogenase: lpdA (K2M58_03460), lpdA (K2M58_06205), lpdA (K2M58_06580).
2-Oxoadipate => Glutaryl-CoA. 2-Oxoadipate + CoA + NAD+ <=> Glutaryl-CoA + CO2 + NADH + H+ (R01933, EC 1.2.1.-). Catalysed by dihydrolipoyl dehydrogenase: lpdA.
Pyruvate => Acetyl-CoA. Pyruvate + CoA + NAD+ <=> Acetyl-CoA + CO2 + NADH + H+ (R00209, EC 1.2.1.104). Catalysed by pyruvate dehydrogenase E1 component subunit alpha: pdhA (K2M58_03445), pdhA (K2M58_06300); pyruvate dehydrogenase E1 component subunit beta: K2M58_03450, K2M58_06295; dihydrolipoyl dehydrogenase: lpdA; pyruvate dehydrogenase E2 component (dihydrolipoyllysine-residue acetyltransferase): K2M58_03455, K2M58_06290.
Pyruvate => Acetyl-CoA. 2 Reduced ferredoxin + Acetyl-CoA + CO2 + 2 H+ <=> 2 Oxidized ferredoxin + Pyruvate + CoA (R01196, EC 1.2.7.11). Catalysed by 2-oxoglutarate/2-oxoacid ferredoxin oxidoreductase subunit alpha: K2M58_04260, K2M58_11440; 2-oxoglutarate/2-oxoacid ferredoxin oxidoreductase subunit beta: K2M58_04265, K2M58_11435.
3-Methyl-2-oxobutanoic acid => 2-Methylpropanoyl-CoA. 3-Methyl-2-oxobutanoic acid + CoA + NAD+ <=> 2-Methylpropanoyl-CoA + CO2 + NADH + H+ (R01210, EC 1.2.1.25). Catalysed by 2-oxoisovalerate dehydrogenase E1 component subunit alpha: K2M58_06575; 2-oxoisovalerate dehydrogenase E1 component subunit beta: K2M58_06570; dihydrolipoyl dehydrogenase: lpdA; 2-oxoisovalerate dehydrogenase E2 component (dihydrolipoyl transacylase): K2M58_06565.
2-Oxobutanoate <=> (S)-2-Aminobutanoate. (S)-2-Aminobutanoate + 2-Oxoglutarate <=> 2-Oxobutanoate + L-Glutamate (R10991, EC 2.6.1.42). Catalysed by branched-chain amino acid aminotransferase: ilvE.
(S)-3-Methyl-2-oxopentanoic acid => (S)-2-Methylbutanoyl-CoA. (S)-3-Methyl-2-oxopentanoic acid + CoA + NAD+ <=> (S)-2-Methylbutanoyl-CoA + CO2 + NADH + H+ (R03171, EC 1.2.1.25). Catalysed by 2-oxoisovalerate dehydrogenase E1 component subunit alpha: K2M58_06575; 2-oxoisovalerate dehydrogenase E1 component subunit beta: K2M58_06570; dihydrolipoyl dehydrogenase: lpdA; 2-oxoisovalerate dehydrogenase E2 component (dihydrolipoyl transacylase): K2M58_06565.
Oxaloacetate <=> L-Aspartate. L-Aspartate + 2-Oxoglutarate <=> Oxaloacetate + L-Glutamate (R00355, EC 2.6.1.1). Catalysed by aspartate aminotransferase: K2M58_07100.
alpha-Isopropylmalate => (2R,3S)-3-Isopropylmalate. (2R,3S)-3-Isopropylmalate <=> alpha-Isopropylmalate (R10170, EC 4.2.1.33). Catalysed by 3-isopropylmalate/(R)-2-methylmalate dehydratase large subunit: leuC; 3-isopropylmalate/(R)-2-methylmalate dehydratase small subunit: leuD.
(2R,3S)-3-Isopropylmalate => 4-Methyl-2-oxopentanoate. (2R,3S)-3-Isopropylmalate + NAD+ <=> 4-Methyl-2-oxopentanoate + CO2 + NADH + H+ (R10052, EC 1.1.1.85). Catalysed by 3-isopropylmalate dehydrogenase: leuB.
4-Methyl-2-oxopentanoate <=> L-Leucine. L-Leucine + 2-Oxoglutarate <=> 4-Methyl-2-oxopentanoate + L-Glutamate (R01090, EC 2.6.1.42). Catalysed by branched-chain amino acid aminotransferase: ilvE.
4-Methyl-2-oxopentanoate => 3-Methylbutanoyl-CoA. 4-Methyl-2-oxopentanoate + CoA + NAD+ <=> 3-Methylbutanoyl-CoA + CO2 + NADH + H+ (R01651, EC 1.2.1.25). Catalysed by 2-oxoisovalerate dehydrogenase E1 component subunit alpha: K2M58_06575; 2-oxoisovalerate dehydrogenase E1 component subunit beta: K2M58_06570; dihydrolipoyl dehydrogenase: lpdA; 2-oxoisovalerate dehydrogenase E2 component (dihydrolipoyl transacylase): K2M58_06565.
2-(2'-Methylthio)ethylmalic acid <=> 3-(2'-Methylthio)ethylmalic acid (R08620, EC 4.2.1.170). Catalysed by 3-isopropylmalate/(R)-2-methylmalate dehydratase large subunit: leuC.
Links 2-Oxo-5-methylthiopentanoic acid and Homomethionine. 2-Oxo-5-methylthiopentanoic acid + L-Amino acid <=> Homomethionine + 2-Oxo acid (R08622, EC 2.6.1.-). Catalysed by branched-chain amino acid aminotransferase: ilvE.
2-(3'-Methylthio)propylmalic acid <=> 3-(3'-Methylthio)propylmalic acid (R08624, EC 4.2.1.170). Catalysed by 3-isopropylmalate/(R)-2-methylmalate dehydratase large subunit: leuC.
Links 2-Oxo-6-methylthiohexanoic acid and Dihomomethionine. 2-Oxo-6-methylthiohexanoic acid + L-Amino acid <=> Dihomomethionine + 2-Oxo acid (R08626, EC 2.6.1.-). Catalysed by branched-chain amino acid aminotransferase: ilvE.
2-(4'-Methylthio)butylmalic acid <=> 3-(4'-Methylthio)butylmalic acid (R08628, EC 4.2.1.170). Catalysed by 3-isopropylmalate/(R)-2-methylmalate dehydratase large subunit: leuC.
2-(5'-Methylthio)pentylmalic acid <=> 3-(5'-Methylthio)pentylmalic acid (R08634, EC 4.2.1.170). Catalysed by 3-isopropylmalate/(R)-2-methylmalate dehydratase large subunit: leuC.
2-(6'-Methylthio)hexylmalic acid <=> 3-(6'-Methylthio)hexylmalic acid (R08641, EC 4.2.1.170). Catalysed by 3-isopropylmalate/(R)-2-methylmalate dehydratase large subunit: leuC.
2-(7'-Methylthio)heptylmalic acid <=> 3-(7'-Methylthio)heptylmalic acid (R08645, EC 4.2.1.170). Catalysed by 3-isopropylmalate/(R)-2-methylmalate dehydratase large subunit: leuC.

This pathway is 2-Oxocarboxylic acid metabolism - Hydrogenibacillus sp. N12.
KEGG pathway hyi01210
Class: Pathway map

2-Oxocarboxylic acids, also called 2-oxo acids and alpha-keto acids, are the most elementary set of metabolites that includes pyruvate (2-oxopropanoate), 2-oxobutanoate, oxaloacetate (2-oxosuccinate) and 2-oxoglutarate. This diagram illustrates the architecture of chain extension and modification reaction modules for 2-oxocarboxylic acids. The chain extension module RM001 is a tricarboxylic pathway where acetyl-CoA derived carbon is used to extend the chain length by one. The chain modification modules RM002 (including RM032) and RM033, together with a reductive amination step (RC00006 or RC00036), generate basic and branched-chain amino acids, respectively. The modification module RM030 is used in the biosynthesis of glucosinolates, a class of plant secondary metabolites, for conversion to oxime followed by addition of thio-glucose moiety. Furthermore, the chain extension from 2-oxoadipate to 2-oxosuberate is followed by coenzyme B biosynthesis in methonogenic archaea.

## Modules complete in this genome
Valine/isoleucine biosynthesis, pyruvate => valine / 2-oxobutanoate => isoleucine (M00019)
Ornithine biosynthesis, glutamate => ornithine (M00028)
Ectoine biosynthesis, aspartate => ectoine (M00033)
Citrate cycle, first carbon oxidation, oxaloacetate => 2-oxoglutarate (M00010)
Citrate cycle, second carbon oxidation, 2-oxoglutarate => oxaloacetate (M00011)
Leucine biosynthesis, 2-oxoisovalerate => 2-oxoisocaproate (M00432)
Pyruvate oxidation, pyruvate => acetyl-CoA (M00307)
